# De Novo Triacylglycerol Biosynthesis TG(i-24:0/15:0/i-12:0) (SMP0111731, PW112774)

Organism: Bos taurus
Category: Metabolic

## Description
A triglyceride (TG, triacylglycerol, TAG, or triacylglyceride) is an ester derived from glycerol and three fatty acids. Triglycerides are the main constituents of body fat in humans and other animals, as well as vegetable fat. They are also present in the blood to enable the bidirectional transference of adipose fat and blood glucose from the liver, and are a major component of human skin oils (Wikipedia). De novo biosynthesis of triglycerides is also known as the phosphatidic acid pathway, and it is mainly associated with the liver and adipose tissue. All membrane-localized enzymes are coloured dark green in the image. First, dihydroxyacetone phosphate (or glycerone phosphate) from glycolysis is used by the cytosolic enzyme glycerol-3-phosphate dehydrogenase [NAD(+)] to synthesize sn-glycerol 3-phosphate. Second, the mitochondrial outer membrane enzyme glycerol-3-phosphate acyltransferase esterifies an acyl-group to the sn-1 position of sn-glycerol 3-phosphate to form 1-acyl-sn-glycerol 3-phosphate (lysophosphatidic acid or LPA). The next three steps are localized to the endoplasmic reticulum membrane. The enzyme 1-acyl-sn-glycerol-3-phosphate acyltransferase converts LPA into phosphatidic acid (1,2-diacyl-sn-glycerol 3-phosphate) by esterifying an acyl-group to the sn-2 position of the glycerol backbone. Next, magnesium-dependent phosphatidate phosphatase catalyzes the conversion of phosphatidic acid into diacylglycerol. Last, the enzyme diacylglycerol O-acyltransferase synthesizes triacylglycerol from diacylglycerol and a fatty acyl-CoA.

## Steps
1. NADH + Dihydroxyacetone phosphate + Hydrogen Ion => NAD + Glycerol 3-phosphate; catalysed by Glycerol-3-phosphate dehydrogenase [NAD(+)], cytoplasmic (GPD1)
2. Isotetracosanoyl-CoA + Glycerol 3-phosphate => Coenzyme A + LPA(i-24:0/0:0); catalysed by Dihydroxyacetone phosphate acyltransferase (GNPAT)
3. Transport: LPA(i-24:0/0:0) [Mitochondrial Outer Membrane] => LPA(i-24:0/0:0) [Endoplasmic Reticulum Membrane]
4. Pentadecanoyl-CoA + LPA(i-24:0/0:0) => Coenzyme A + PA(i-24:0/15:0); catalysed by 1-acyl-sn-glycerol-3-phosphate acyltransferase alpha (AGPAT1)
5. Water + PA(i-24:0/15:0) => DG(i-24:0/15:0/0:0) + Phosphate; catalysed by Lipin 1 (LPIN1)
6. Isododecanoyl-CoA + DG(i-24:0/15:0/0:0) => Coenzyme A + TG(i-24:0/15:0/i-12:0); catalysed by Diacylglycerol O-acyltransferase 1 (DGAT1)

## Linked pathways
Glycolysis via Dihydroxyacetone phosphate

## Proteins
Glycerol-3-phosphate dehydrogenase [NAD(+)], cytoplasmic (GPD1, Q5EA88); Dihydroxyacetone phosphate acyltransferase (GNPAT, A4IF87); Lipin 1 (LPIN1, E1BPE8); Diacylglycerol O-acyltransferase 1 (DGAT1, Q8MK44); 1-acyl-sn-glycerol-3-phosphate acyltransferase alpha (AGPAT1, Q95JH2)

## Metabolites
Coenzyme A; DG(i-24:0/15:0/0:0); Dihydroxyacetone phosphate; Glycerol 3-phosphate; Hydrogen Ion; Isododecanoyl-CoA; Isotetracosanoyl-CoA; LPA(i-24:0/0:0); NAD; NADH; PA(i-24:0/15:0); Pentadecanoyl-CoA; Phosphate; TG(i-24:0/15:0/i-12:0); Water